AGORA 1.03 Ruminococcus bicirculans 80/3: Histidine metabolism
Organism: Ruminococcus bicirculans 80/3
10 reactions and 11 genes.

1. ATP phosphoribosyltransferase, EC 2.4.2.17
   ATP + 5-Phospho-alpha-D-ribose 1-diphosphate → Diphosphate + 1-(5-Phosphoribosyl)-ATP  (cytosol)
   Genes: 1160721.6.peg.2004 or (1160721.6.peg.2003 and unknown gene)

2. phosphoribosyl-ATP pyrophosphatase, EC 3.6.1.31
   H2O + 1-(5-Phosphoribosyl)-ATP → H+ + Diphosphate + 1-(5-Phosphoribosyl)-AMP  (cytosol)
   Genes: 1160721.6.peg.2010 and (1160721.6.peg.2011 or 1160721.6.peg.2010)

3. phosphoribosyl-AMP cyclohydrolase, EC 3.5.4.19
   H2O + 1-(5-Phosphoribosyl)-AMP → 1-(5-Phosphoribosyl)-5-[(5-phosphoribosylamino)methylideneamino]imidazole-4-carboxamide  (cytosol)
   Genes: 1160721.6.peg.2010 and (1160721.6.peg.2011 or 1160721.6.peg.2010)

4. 1-(5-phosphoribosyl)-5-[(5-phosphoribosylamino)methylideneamino)imidazole-4-carboxamide isomerase, EC 5.3.1.16
   1-(5-Phosphoribosyl)-5-[(5-phosphoribosylamino)methylideneamino]imidazole-4-carboxamide ⇌ 5-[(5-phospho-1-deoxyribulos-1-ylamino)methylideneamino]-1-(5-phosphoribosyl)imidazole-4-carboxamide  (cytosol)
   Genes: 1160721.6.peg.1305

5. Imidazole-glycerol-3-phosphate synthase, EC 2.4.2.-, 4.1.3.-, 4.3.2.
   L-glutamine + 5-[(5-phospho-1-deoxyribulos-1-ylamino)methylideneamino]-1-(5-phosphoribosyl)imidazole-4-carboxamide → 5-Amino-1-(5-Phospho-D-ribosyl)imidazole-4-carboxamide + D-erythro-1-(Imidazol-4-yl)glycerol 3-phosphate + L-glutamate(1-) + H+  (cytosol)
   Genes: 1160721.6.peg.2007 and 1160721.6.peg.2008

6. imidazoleglycerol-phosphate dehydratase, EC 4.2.1.19
   D-erythro-1-(Imidazol-4-yl)glycerol 3-phosphate → H2O + 3-(Imidazol-4-yl)-2-oxopropyl phosphate  (cytosol)
   Genes: 1160721.6.peg.2006

7. Histidinol-phosphate aminotransferase (EC 2.6.1.9)
   2-Oxoglutarate + L-Histidinol phosphate ⇌ L-glutamate(1-) + 3-(Imidazol-4-yl)-2-oxopropyl phosphate  (cytosol)
   Genes: 1160721.6.peg.24 and unknown gene

8. histidinol-phosphatase, EC 3.1.3.15
   H2O + L-Histidinol phosphate → L-Histidinol + phosphate  (cytosol)
   Genes: 1160721.6.peg.676

9. L-histidinol:NAD+ oxidoreductase
   L-Histidinol + NAD+ ⇌ H+ + L-Histidinal + NADH  (cytosol)
   Genes: 1160721.6.peg.2005

10. L-histidinal:NAD+ oxidoreductase
   H2O + L-Histidinal + NAD+ → 2 H+ + L-histidine + NADH  (cytosol)
   Genes: 1160721.6.peg.2005